AGORA2 Bacillus atrophaeus 1013 1: Plant polysaccharide degradation
Organism: Bacillus atrophaeus 1013 1
8 reactions and 10 genes.

1. UDP-apiose:apigenin 7-O-beta-D-glucoside 2-O-beta-D-apiofuranosyltransferase
   Apigenin 7-O-beta-D-glucoside + UDP-apiose ⇌ Apigenin 7-O-[beta-D-apiosyl-(1->2)-beta-D-glucoside] + H+ + UDP  (cytosol)
   Genes: BATR131_RS14820

2. arabinotriose arabinosidase, EC 3.2.1.55
   Arabinotriose + 2 H2O → 3 L-arabinose  (extracellular space)
   Genes: (BATR131_RS18495 or WP_003325162.1 or WP_003325183.1) or BATR131_RS18600

3. ATP:L-arabinose 1-phosphotransferase
   L-arabinose + ATP ⇌ ADP + beta-L-Arabinose 1-phosphate  (cytosol)
   Genes: BATR131_RS02705 or WP_004429941.1

4. a-galactosidase (melibiose), EC 3.2.1.22
   H2O + Melibiose → D-Galactose + D-glucose  (cytosol)
   Genes: BATR131_RS19455

5. a-galactosidase (stachyose), EC 3.2.1.22
   H2O + Stachyose ⇌ D-Galactose + Raffinose  (cytosol)
   Genes: BATR131_RS19455

6. Raffinose galactohydrolase, EC 3.2.1.22
   H2O + Raffinose → D-Galactose + Sucrose  (cytosol)
   Genes: BATR131_RS19455

7. sucrose hydrolyzing enzyme, EC 3.2.1.26
   H2O + Sucrose → D-Fructose + D-glucose  (cytosol)
   Genes: BATR131_RS02140

8. Vicianin hydrolase
   Benzaldehyde cyanohydrin + Vicianose ⇌ H2O + (R)-Vicianin  (cytosol)
   Genes: BATR131_RS15115